One subsystem of Path2Models BMID000000140217, a genome-scale metabolic model of Janthinobacterium sp. (strain Marseille): 24 reactions and 12 genes.
The model assigns no subsystems; reactions are grouped by the KEGG pathway of their KEGG reaction, so a group may be only a fragment of its pathway. Arrows are two-way because the pipeline did not curate directions.

- H2O + crotonoyl-CoA(4-) <-> (S)-3-hydroxybutanoyl-CoA(4-) in the intracellular. (S)-3-Hydroxybutanoyl-CoA hydro-lyase (EC 4.2.1.-, 4.2.1.116, 4.2.1.17, 4.2.1.55), encoded by mma_0240.
- H(+) + NADH(2-) + acetoacetyl-CoA(4-) <-> (S)-3-hydroxybutanoyl-CoA(4-) + NAD(+) in the intracellular. (S)-3-Hydroxybutanoyl-CoA:NAD+ oxidoreductase (EC 1.1.1.157, 1.1.1.211, 1.1.1.35), encoded by mma_3090.
- H(+) + NADH(2-) + 3-oxohexanoyl-CoA <-> (S)-3-hydroxyhexanoyl-CoA + NAD(+) in the intracellular. (S)-hydroxyhexanoyl-CoA:NAD+ oxidoreductase (EC 1.1.1.211, 1.1.1.35), encoded by mma_3090.
- H2O + trans-hex-2-enoyl-CoA <-> (S)-3-hydroxyhexanoyl-CoA in the intracellular. (S)-Hydroxyhexanoyl-CoA hydro-lyase (EC 4.2.1.-, 4.2.1.17, 4.2.1.74), encoded by mma_0240.
- H(+) + NADH(2-) + 3-oxooctanoyl-CoA <-> (S)-3-hydroxyoctanoyl-CoA + NAD(+) in the intracellular. (S)-hydroxyoctanoyl-CoA:NAD+ oxidoreductase (EC 1.1.1.211, 1.1.1.35), encoded by mma_3090.
- H2O + trans-oct-2-enoyl-CoA <-> (S)-3-hydroxyoctanoyl-CoA in the intracellular. (S)-Hydroxyoctanoyl-CoA hydro-lyase (EC 4.2.1.17, 4.2.1.74), encoded by mma_0240.
- H(+) + NADH(2-) + 3-oxodecanoyl-CoA <-> (S)-3-hydroxydecanoyl-CoA + NAD(+) in the intracellular. (S)-hydroxydecanoyl-CoA:NAD+ oxidoreductase (EC 1.1.1.211, 1.1.1.35), encoded by mma_3090.
- H2O + trans-dec-2-enoyl-CoA <-> (S)-3-hydroxydecanoyl-CoA in the intracellular. (S)-Hydroxydecanoyl-CoA hydro-lyase (EC 4.2.1.17, 4.2.1.74), encoded by mma_0240.
- H(+) + 2 a reduced rubredoxin + NAD(+) <-> NADH(2-) + 2 an oxidized rubredoxin in the intracellular. rubredoxin:NAD+ oxidoreductase (EC 1.18.1.1, 1.18.1.3, 1.18.1.4), encoded by mma_0610 or MetaCyc_GJ8U_626_MONOMER.
- H(+) + NADH(2-) + 3-oxolauroyl-CoA <-> (S)-3-hydroxylauroyl-CoA + NAD(+) in the intracellular. (S)-3-hydroxydodecanoyl-CoA:NAD+ oxidoreductase (EC 1.1.1.211, 1.1.1.35), encoded by mma_3090.
- H2O + trans-dodec-2-enoyl-CoA(4-) <-> (S)-3-hydroxylauroyl-CoA in the intracellular. (S)-3-Hydroxydodecanoyl-CoA hydro-lyase (EC 4.2.1.17, 4.2.1.74), encoded by mma_0240.
- H(+) + NADH(2-) + aldehyde <-> NAD(+) + a primary alcohol in the intracellular. primary_alcohol:NAD+ oxidoreductase (EC 1.1.1.1, 1.1.1.71), encoded by mma_0221 or mma_1172 or MetaCyc_GJ8U_93_MONOMER or MetaCyc_GJ8U_221_MONOMER or MetaCyc_GJ8U_1194_MONOMER.
- H(+) + NADH(2-) + 3-oxotetradecanoyl-CoA <-> (S)-3-hydroxytetradecanoyl-CoA + NAD(+) in the intracellular. (S)-3-Hydroxytetradecanoyl-CoA:NAD+ oxidoreductase (EC 1.1.1.211, 1.1.1.35), encoded by mma_3090.
- H2O + trans-tetradec-2-enoyl-CoA <-> (S)-3-hydroxytetradecanoyl-CoA in the intracellular. (S)-3-Hydroxytetradecanoyl-CoA hydro-lyase (EC 4.2.1.17, 4.2.1.74), encoded by mma_0240.
- H(+) + NADH(2-) + 3-oxopalmitoyl-CoA(4-) <-> NAD(+) + (S)-3-hydroxypalmitoyl-CoA in the intracellular. (S)-3-Hydroxyhexadecanoyl-CoA:NAD+ oxidoreductase (EC 1.1.1.211, 1.1.1.35), encoded by mma_3090.
- H2O + (E)-hexadec-2-enoyl-CoA <-> (S)-3-hydroxypalmitoyl-CoA in the intracellular. (S)-3-Hydroxyhexadecanoyl-CoA hydro-lyase (EC 4.2.1.17, 4.2.1.74), encoded by mma_0240.
- CoA + 3-oxohexanoyl-CoA <-> acetyl-CoA(4-) + butanoyl-CoA in the intracellular. butanoyl-CoA:acetyl-CoA C-butanoyltransferase (EC 2.3.1.155, 2.3.1.16, 2.3.1.9), encoded by mma_0555 or mma_3089.
- CoA + 3-oxooctanoyl-CoA <-> acetyl-CoA(4-) + hexanoyl-CoA in the intracellular. Hexanoyl-CoA:acetyl-CoA C-acyltransferase (EC 2.3.1.155, 2.3.1.16, 2.3.1.9), encoded by mma_3089.
- CoA + 3-oxodecanoyl-CoA <-> acetyl-CoA(4-) + octanoyl-CoA(4-) in the intracellular. Octanoyl-CoA:acetyl-CoA C-acyltransferase (EC 2.3.1.155, 2.3.1.16, 2.3.1.9), encoded by mma_3089.
- CoA + 3-oxolauroyl-CoA <-> acetyl-CoA(4-) + decanoyl-CoA in the intracellular. Decanoyl-CoA:acetyl-CoA C-acyltransferase (EC 2.3.1.155, 2.3.1.16, 2.3.1.9), encoded by mma_3089.
- CoA + 3-oxotetradecanoyl-CoA <-> acetyl-CoA(4-) + lauroyl-CoA(4-) in the intracellular. Lauroyl-CoA:acetyl-CoA C-acyltransferase (EC 2.3.1.155, 2.3.1.16, 2.3.1.9), encoded by mma_3089.
- CoA + 3-oxopalmitoyl-CoA(4-) <-> acetyl-CoA(4-) + myristoyl-CoA(4-) in the intracellular. myristoyl-CoA:acetylCoA C-myristoyltransferase (EC 2.3.1.155, 2.3.1.16, 2.3.1.9), encoded by mma_3089.
- CoA + acetoacetyl-CoA(4-) <-> 2 acetyl-CoA(4-) in the intracellular. Acetyl-CoA:acetyl-CoA C-acetyltransferase (EC 2.3.1.16, 2.3.1.9), encoded by mma_0555.
- diphosphate(3-) + AMP + palmitoyl-CoA <-> palmitate + CoA + ATP in the intracellular. Palmitate:CoA ligase (AMP-forming) (EC 6.2.1.12, 6.2.1.3), encoded by mma_0275.

Subsystem: Fatty acid degradation